AGORA2 Bacteroides nov ERR1022456: Glycerophospholipid metabolism
Organism: Bacteroides nov ERR1022456
124 reactions and 19 genes.

1. 1-tetradecanoyl-sn-glycerol 3-phosphate O-acyltransferase (n-C12:0) (AGPAT120), EC 2.3.1.51
   1-acyl-sn-glycerol 3-phosphate(2-) + Dodecanoyl-ACP (n-C12:0ACP) -> acyl carrier protein + 1,2-didodecanoyl-sn-glycerol 3-phosphate  (cytosol)
   Genes: ERR1022456.contigs.RAST.CDS.2699
   MetaNetX MNXR68311

2. 2-methylbutanoyl-CoA[acyl-carrier-protein] transferase (2MBCOATA), EC 2.3.1.180
   2-methylbutanoyl-CoA(4-) + acyl carrier protein <-> 2-methylbutanoyl-ACP,2-methylbutyryl-ACP + Coenzyme A  (cytosol)
   Genes: ERR1022456.contigs.RAST.CDS.2917
   MetaNetX MNXR53357

3. 14-methyl-hexa-decanoyl-ACP[acyl-carrier-protein] transferase (AIHPDCOATA), EC 2.3.1.180
   14-methyl-hexa-decanoyl-ACP + Coenzyme A <-> acyl carrier protein + fa12coa,Anteiso-C17:0 CoA Anteisoheptadecanoyl-CoA  (cytosol)
   Genes: ERR1022456.contigs.RAST.CDS.2917
   MetaNetX MNXR53361

4. 12-methyl-tetra-decanoyl-ACP[acyl-carrier-protein] transferase (AIPDCOATA), EC 2.3.1.180
   12-methyl-tetra-decanoyl-ACP + Coenzyme A <-> acyl carrier protein + fa4coa,Anteiso-C15:0 CoA Anteisopentadecanoyl-CoA  (cytosol)
   Genes: ERR1022456.contigs.RAST.CDS.2917
   MetaNetX MNXR53360

5. 2-methylpropionyl-CoA[acyl-carrier-protein] transferase (IBCOATA), EC 2.3.1.180
   acyl carrier protein + isobutyryl-CoA(4-) <-> 2-methylpropionyl-ACP,isobutyryl-ACP + Coenzyme A  (cytosol)
   Genes: ERR1022456.contigs.RAST.CDS.2917
   MetaNetX MNXR53359

6. 14-methyl-pentadecanoyl-ACP[acyl-carrier-protein] transferase (IHDCOATA), EC 2.3.1.180
   14-methyl-pentadecanoyl-ACP + Coenzyme A <-> acyl carrier protein + fa6coa,Iso-C16:0 CoA Isohexadecanoyl-CoA  (cytosol)
   Genes: ERR1022456.contigs.RAST.CDS.2917
   MetaNetX MNXR53365

7. 15-methyl-hexa-decanoyl-ACP[acyl-carrier-protein] transferase (IHPDCOATA), EC 2.3.1.180
   15-methyl-hexa-decanoyl-ACP + Coenzyme A <-> acyl carrier protein + fa11coa, Iso-C17:0 CoA Isoheptadecanoyl-CoA  (cytosol)
   Genes: ERR1022456.contigs.RAST.CDS.2917
   MetaNetX MNXR53363

8. 13-methyl-tetra-decanoyl-ACP[acyl-carrier-protein] transferase (IPDCOATA), EC 2.3.1.180
   13-methyl-tetra-decanoyl-ACP + Coenzyme A <-> acyl carrier protein + fa3coa,Iso-C15:0 CoA Isopentadecanoyl-CoA  (cytosol)
   Genes: ERR1022456.contigs.RAST.CDS.2917
   MetaNetX MNXR53362

9. 12-methyl-tridecanoyl-ACP[acyl-carrier-protein] transferase (ITDCOATA), EC 2.3.1.180
   12-methyl-tridecanoyl-ACP + Coenzyme A <-> acyl carrier protein + fa1coa,Iso-C14:0 CoA Isotetradecanoyl-CoA  (cytosol)
   Genes: ERR1022456.contigs.RAST.CDS.2917
   MetaNetX MNXR53364

10. 3-methylbutanoyl-CoA[acyl-carrier-protein] transferase (IVCOATA), EC 2.3.1.180
   acyl carrier protein + Isovaleryl-CoA <-> 3-methylbutanoyl-ACP,isovaleryl-ACP + Coenzyme A  (cytosol)
   Genes: ERR1022456.contigs.RAST.CDS.2917
   MetaNetX MNXR53358

11. hexadecanoyl-ACP[acyl-carrier-protein] transferase (PMTCOATA), EC 2.3.1.180
   Coenzyme A + Palmitoyl-ACP (n-C16:0ACP) <-> acyl carrier protein + Palmitoyl-CoA (n-C16:0CoA)  (cytosol)
   Genes: ERR1022456.contigs.RAST.CDS.2917
   MetaNetX MNXR78083

12. stearyl-ACP[acyl-carrier-protein] transferase (STCOATA), EC 2.3.1.180
   Coenzyme A + Octadecanoyl-ACP (n-C18:0ACP) <-> acyl carrier protein + Stearoyl-CoA (n-C18:0CoA)  (cytosol)
   Genes: ERR1022456.contigs.RAST.CDS.2917
   MetaNetX MNXR53368

13. tetradecanoyl-ACP[acyl-carrier-protein] transferase (TDCOATA), EC 2.3.1.180
   Coenzyme A + Myristoyl-ACP (n-C14:0ACP) <-> acyl carrier protein + Tetradecanoyl-CoA (n-C14:0CoA)  (cytosol)
   Genes: ERR1022456.contigs.RAST.CDS.2917
   MetaNetX MNXR53366

14. myristoyl-1-acylglycerol-3-phosphate O-acyltransferase (ACOAAGPAT140), EC 2.3.1.51
   1-tetradecanoyl-sn-glycerol 3-phosphate + Tetradecanoyl-CoA (n-C14:0CoA) -> Coenzyme A + 1,2-ditetradecanoyl-sn-glycerol 3-phosphate  (cytosol)
   Genes: ERR1022456.contigs.RAST.CDS.2699
   MetaNetX MNXR94333

15. CDP-diacylglycerol synthetase (n-C14:0) (DASYN140), EC 2.7.7.41
   CTP + proton + 1,2-ditetradecanoyl-sn-glycerol 3-phosphate -> CDP-1,2-ditetradecanoylglycerol + Diphosphate  (cytosol)
   Genes: ERR1022456.contigs.RAST.CDS.632
   MetaNetX MNXR82152

16. Phosphatidylglycerol synthase (n-C14:0) (PGSA140), EC 2.7.8.5
   CDP-1,2-ditetradecanoylglycerol + Glycerol 3-phosphate -> CMP + proton + Phosphatidylglycerophosphate (ditetradecanoyl, n-C14:0)  (cytosol)
   Genes: ERR1022456.contigs.RAST.CDS.2672
   MetaNetX MNXR69693

17. phosphatidylglycerol phosphate phosphatase (n-C14:0) (PGPP140), EC 3.1.3.27
   Water + Phosphatidylglycerophosphate (ditetradecanoyl, n-C14:0) -> Phosphatidylglycerol (ditetradecanoyl, n-C14:0) + hydrogenphosphate  (cytosol)
   Genes: ERR1022456.contigs.RAST.CDS.2670
   MetaNetX MNXR94243

18. myristoyl-cardiolipin synthase (CLPNS140), EC 2.7.8.-
   2 Phosphatidylglycerol (ditetradecanoyl, n-C14:0) <-> cardiolipin (tetratetradecanoyl, n-C14:0) + Glycerol  (cytosol)
   Genes: ERR1022456.contigs.RAST.CDS.654 or ERR1022456.contigs.RAST.CDS.3808
   MetaNetX MNXR94338

19. palmitoyl-cardiolipin synthase (CLPNS160), EC 2.7.8.-
   2 Phosphatidylglycerol (dihexadecanoyl, n-C16:0) <-> cardiolipin (tetrahexadecanoyl, n-C16:0) + Glycerol  (cytosol)
   Genes: ERR1022456.contigs.RAST.CDS.654 or ERR1022456.contigs.RAST.CDS.3808
   MetaNetX MNXR80553

20. stearoyl-cardiolipin synthase (CLPNS180), EC 2.7.8.-
   2 Phosphatidylglycerol (dioctadecanoyl, n-C18:0) <-> cardiolipin (tetraoctadecanoyl, n-C18:0) + Glycerol  (cytosol)
   Genes: ERR1022456.contigs.RAST.CDS.3808 or ERR1022456.contigs.RAST.CDS.654
   MetaNetX MNXR80555

21. anteisopentadecanoyl-cardiolipin synthase (CLPNSAI15), EC 2.7.8.-
   2 Phosphatidylglycerol (12-methyl-tetradecanoyl, anteiso-C15) <-> cardiolipin (12-methyl-tetradecanoyl, anteiso-C15) + Glycerol  (cytosol)
   Genes: ERR1022456.contigs.RAST.CDS.654 or ERR1022456.contigs.RAST.CDS.3808
   MetaNetX MNXR80560

22. anteisoheptadecanoyl-cardiolipin synthase (CLPNSAI17), EC 2.7.8.-
   2 Phosphatidylglycerol (14-methyl-hexadecanoyl, anteiso-C17) <-> cardiolipin (14-methyl-hexadecanoyl, anteiso-C17) + Glycerol  (cytosol)
   Genes: ERR1022456.contigs.RAST.CDS.3808 or ERR1022456.contigs.RAST.CDS.654
   MetaNetX MNXR80557

23. isotetradecanoyl-cardiolipin synthase (CLPNSI14), EC 2.7.8.-
   2 Phosphatidylglycerol (12-methyltridecanoyl, iso-C14) <-> cardiolipin (12-methyl-tridecanoyl, iso-C14) + Glycerol  (cytosol)
   Genes: ERR1022456.contigs.RAST.CDS.3808 or ERR1022456.contigs.RAST.CDS.654
   MetaNetX MNXR80558

24. isopentadecanoyl-cardiolipin synthase (CLPNSI15), EC 2.7.8.-
   2 Phosphatidylglycerol (13-methyltetradecanoyl, iso-C15) <-> cardiolipin (13-methyl-tetradecanoyl, iso-C15) + Glycerol  (cytosol)
   Genes: ERR1022456.contigs.RAST.CDS.654 or ERR1022456.contigs.RAST.CDS.3808
   MetaNetX MNXR80559

25. isohexadecanoyl-cardiolipin synthase (CLPNSI16), EC 2.7.8.-
   2 Phosphatidylglycerol (14-methylpentadecanoyl, iso-C16) <-> cardiolipin (14-methyl-pentadecanoyl, iso-C16) + Glycerol  (cytosol)
   Genes: ERR1022456.contigs.RAST.CDS.654 or ERR1022456.contigs.RAST.CDS.3808
   MetaNetX MNXR80561

26. isoheptadecanoyl-cardiolipin synthase (CLPNSI17), EC 2.7.8.-
   2 Phosphatidylglycerol (15-methyl-hexadecanoyl, iso-C17) <-> cardiolipin (15-methyl-hexadecanoyl, iso-C17) + Glycerol  (cytosol)
   Genes: ERR1022456.contigs.RAST.CDS.3808 or ERR1022456.contigs.RAST.CDS.654
   MetaNetX MNXR80556

27. Glycerol Kinase (GLYK), EC 2.7.1.30
   ATP + Glycerol -> ADP + Glycerol 3-phosphate + proton  (cytosol)
   Genes: ERR1022456.contigs.RAST.CDS.1879
   Rhea 21647; KEGG R00847; MetaNetX MNXR100348

28. anteisoheptadecanoyl-glycerol-3-phosphate O-acyltransferase (G3PATAI17), EC 2.3.1.15
   fa12coa,Anteiso-C17:0 CoA Anteisoheptadecanoyl-CoA + Glycerol 3-phosphate -> 1-anteisoheptadecanoyl-sn-glycerol 3-phosphate (14-methyl-hexadecanoyl, anteiso-C17) + Coenzyme A  (cytosol)
   MetaNetX MNXR28663

29. anteisoheptadecanoyl-1-acylglycerol-3-phosphate O-acyltransferase (ACOAAGPATAI17), EC 2.3.1.51
   1-anteisoheptadecanoyl-sn-glycerol 3-phosphate (14-methyl-hexadecanoyl, anteiso-C17) + fa12coa,Anteiso-C17:0 CoA Anteisoheptadecanoyl-CoA -> Coenzyme A + 1,2-dianteisoheptadecanoyl-sn-glycerol 3-phosphate (14-methyl-hexadecanoyl, anteiso-C17)  (cytosol)
   Genes: ERR1022456.contigs.RAST.CDS.2699
   MetaNetX MNXR28671

30. anteisoheptadecanoyl-phosphatidate cytidylyltransferase (DASYNAI17), EC 2.7.7.41
   CTP + proton + 1,2-dianteisoheptadecanoyl-sn-glycerol 3-phosphate (14-methyl-hexadecanoyl, anteiso-C17) -> CDP-1,2-dianteisoheptadecanoylglycerol (14-methyl-hexadecanoyl, anteiso-C17) + Diphosphate  (cytosol)
   Genes: ERR1022456.contigs.RAST.CDS.632
   MetaNetX MNXR80502

31. anteisoheptadecanoyl-CDPdiacylglycerolsn-glycerol-3-phosphate 3-phosphatidyltransferase (PGSAAI17), EC 2.7.8.5
   CDP-1,2-dianteisoheptadecanoylglycerol (14-methyl-hexadecanoyl, anteiso-C17) + Glycerol 3-phosphate -> CMP + proton + Phosphatidylglycerophosphate (14-methyl-hexadecanoyl, anteiso-C17)  (cytosol)
   Genes: ERR1022456.contigs.RAST.CDS.2672
   MetaNetX MNXR28717

32. anteisoheptadecanoyl-Phosphatidylglycerophosphate phosphohydrolase (PGPPAI17), EC 3.1.3.27
   Water + Phosphatidylglycerophosphate (14-methyl-hexadecanoyl, anteiso-C17) -> Phosphatidylglycerol (14-methyl-hexadecanoyl, anteiso-C17) + hydrogenphosphate  (cytosol)
   Genes: ERR1022456.contigs.RAST.CDS.2670
   MetaNetX MNXR28723

33. anteisoheptadecanoyl-CDPdiacylglycerol-serine O-phosphatidyltransferase (PSSAAI17), EC 2.7.8.8
   CDP-1,2-dianteisoheptadecanoylglycerol (14-methyl-hexadecanoyl, anteiso-C17) + L-serine -> CMP + proton + Phosphatidylserine (14-methyl-hexadecanoyl, anteiso-C17)  (cytosol)
   Genes: ERR1022456.contigs.RAST.CDS.682
   MetaNetX MNXR28684

34. anteisoheptadecanoyl-phosphatidylserine decarboxylase (PSDAI17), EC 4.1.1.65
   proton + Phosphatidylserine (14-methyl-hexadecanoyl, anteiso-C17) -> Carbon dioxide + Phosphatidylethanolamine (14-methyl-hexadecanoyl, anteiso-C17)  (cytosol)
   Genes: ERR1022456.contigs.RAST.CDS.681
   MetaNetX MNXR28690

35. isoheptadecanoyl-glycerol-3-phosphate O-acyltransferase (G3PATI17), EC 2.3.1.15
   Glycerol 3-phosphate + fa11coa, Iso-C17:0 CoA Isoheptadecanoyl-CoA -> 1-isoheptadecanoyl-sn-glycerol 3-phosphate (15-methyl-hexadecanoyl, iso-C17) + Coenzyme A  (cytosol)
   MetaNetX MNXR28662

36. isoheptadecanoyl-1-acylglycerol-3-phosphate O-acyltransferase (ACOAAGPATI17), EC 2.3.1.51
   1-isoheptadecanoyl-sn-glycerol 3-phosphate (15-methyl-hexadecanoyl, iso-C17) + fa11coa, Iso-C17:0 CoA Isoheptadecanoyl-CoA -> Coenzyme A + 1,2-diisoheptadecanoyl-sn-glycerol 3-phosphate (15-methyl-hexadecanoyl, iso-C17)  (cytosol)
   Genes: ERR1022456.contigs.RAST.CDS.2699
   MetaNetX MNXR28672

37. isoheptadecanoyl-phosphatidate cytidylyltransferase (DASYNI17), EC 2.7.7.41
   CTP + proton + 1,2-diisoheptadecanoyl-sn-glycerol 3-phosphate (15-methyl-hexadecanoyl, iso-C17) -> CDP-1,2-diisoheptadecanoylglycerol (15-methyl-hexadecanoyl, iso-C17) + Diphosphate  (cytosol)
   Genes: ERR1022456.contigs.RAST.CDS.632
   MetaNetX MNXR80501

38. isoheptadecanoyl-CDPdiacylglycerolsn-glycerol-3-phosphate 3-phosphatidyltransferase (PGSAI17), EC 2.7.8.5
   CDP-1,2-diisoheptadecanoylglycerol (15-methyl-hexadecanoyl, iso-C17) + Glycerol 3-phosphate -> CMP + proton + Phosphatidylglycerophosphate (15-methyl-hexadecanoyl, iso-C17)  (cytosol)
   Genes: ERR1022456.contigs.RAST.CDS.2672
   MetaNetX MNXR28716

39. isoheptadecanoyl-Phosphatidylglycerophosphate phosphohydrolase (PGPPI17), EC 3.1.3.27
   Water + Phosphatidylglycerophosphate (15-methyl-hexadecanoyl, iso-C17) -> Phosphatidylglycerol (15-methyl-hexadecanoyl, iso-C17) + hydrogenphosphate  (cytosol)
   Genes: ERR1022456.contigs.RAST.CDS.2670
   MetaNetX MNXR28722

40. isoheptadecanoyl-CDPdiacylglycerol-serine O-phosphatidyltransferase (PSSAI17), EC 2.7.8.8
   CDP-1,2-diisoheptadecanoylglycerol (15-methyl-hexadecanoyl, iso-C17) + L-serine -> CMP + proton + Phosphatidylserine (15-methyl-hexadecanoyl, iso-C17)  (cytosol)
   Genes: ERR1022456.contigs.RAST.CDS.682
   MetaNetX MNXR28683

41. isoheptadecanoyl-phosphatidylserine decarboxylase (PSDI17), EC 4.1.1.65
   proton + Phosphatidylserine (15-methyl-hexadecanoyl, iso-C17) -> Carbon dioxide + Phosphatidylethanolamine (15-methyl-hexadecanoyl, iso-C17)  (cytosol)
   Genes: ERR1022456.contigs.RAST.CDS.681
   MetaNetX MNXR28689

42. Glycerol-3-Phosphate Dehydrogenase (NAD) (G3PD1), EC 1.1.1.94
   Glycerol 3-phosphate + Nicotinamide adenine dinucleotide <-> Dihydroxyacetone phosphate + proton + Nicotinamide adenine dinucleotide - reduced  (cytosol)
   Genes: ERR1022456.contigs.RAST.CDS.3855
   MetaNetX MNXR2438

43. Alkaline Phosphatase (ALKP), EC 3.1.3.1
   Dihydroxyacetone phosphate + Water -> glycerone + hydrogenphosphate  (cytosol)
   Genes: ERR1022456.contigs.RAST.CDS.1325 or ERR1022456.contigs.RAST.CDS.3957 or ERR1022456.contigs.RAST.CDS.3635
   MetaNetX MNXR662

44. glycerol-3-phosphate dehydrogenase (NADP) (G3PD2), EC 1.1.1.94
   Glycerol 3-phosphate + Nicotinamide adenine dinucleotide phosphate -> Dihydroxyacetone phosphate + proton + Nicotinamide adenine dinucleotide phosphate - reduced  (cytosol)
   Genes: ERR1022456.contigs.RAST.CDS.3855
   Rhea 11099; KEGG R00844; MetaNetX MNXR99877

45. Phosphatidylglycerol synthase (n-C12:0) (PGSA120), EC 2.7.8.5
   CDP-1,2-didodecanoylglycerol + Glycerol 3-phosphate -> CMP + proton + Phosphatidylglycerophosphate (didodecanoyl, n-C12:0)  (cytosol)
   Genes: ERR1022456.contigs.RAST.CDS.2672
   MetaNetX MNXR69692

46. phosphatidylglycerol phosphate phosphatase (n-C14:0) (PGPP120), EC 3.1.3.27
   Water + Phosphatidylglycerophosphate (didodecanoyl, n-C12:0) -> Phosphatidylglycerol (didodecanoyl, n-C12:0) + hydrogenphosphate  (cytosol)
   Genes: ERR1022456.contigs.RAST.CDS.2670
   MetaNetX MNXR69680

47. Phosphatidylglycerol synthase (n-C14:1) (PGSA141), EC 2.7.8.5
   CDP-1,2-ditetradec-7-enoylglycerol + Glycerol 3-phosphate -> CMP + proton + Phosphatidylglycerophosphate (ditetradec-7-enoyl, n-C14:1)  (cytosol)
   Genes: ERR1022456.contigs.RAST.CDS.2672
   MetaNetX MNXR69694

48. phosphatidylglycerol phosphate phosphatase (n-C14:1) (PGPP141), EC 3.1.3.27
   Water + Phosphatidylglycerophosphate (ditetradec-7-enoyl, n-C14:1) -> Phosphatidylglycerol (ditetradec-7-enoyl, n-C14:1) + hydrogenphosphate  (cytosol)
   Genes: ERR1022456.contigs.RAST.CDS.2670
   MetaNetX MNXR94244

49. Phosphatidylglycerol synthase (n-C16:0) (PGSA160), EC 2.7.8.5
   CDP-1,2-dihexadecanoylglycerol + Glycerol 3-phosphate -> CMP + proton + Phosphatidylglycerophosphate (dihexadecanoyl, n-C16:0)  (cytosol)
   Genes: ERR1022456.contigs.RAST.CDS.2672
   MetaNetX MNXR69695

50. phosphatidylglycerol phosphate phosphatase (n-C16:0) (PGPP160), EC 3.1.3.27
   Water + Phosphatidylglycerophosphate (dihexadecanoyl, n-C16:0) -> Phosphatidylglycerol (dihexadecanoyl, n-C16:0) + hydrogenphosphate  (cytosol)
   Genes: ERR1022456.contigs.RAST.CDS.2670
   MetaNetX MNXR69683

51. Phosphatidylglycerol synthase (n-C16:1) (PGSA161), EC 2.7.8.5
   CDP-1,2-dihexadec-9-enoylglycerol + Glycerol 3-phosphate -> CMP + proton + Phosphatidylglycerophosphate (dihexadec-9-enoyl, n-C16:1)  (cytosol)
   Genes: ERR1022456.contigs.RAST.CDS.2672
   MetaNetX MNXR69697

52. phosphatidylglycerol phosphate phosphatase (n-C16:1) (PGPP161), EC 3.1.3.27
   Water + Phosphatidylglycerophosphate (dihexadec-9-enoyl, n-C16:1) -> Phosphatidylglycerol (dihexadec-9-enoyl, n-C16:1) + hydrogenphosphate  (cytosol)
   Genes: ERR1022456.contigs.RAST.CDS.2670
   MetaNetX MNXR69685

53. Phosphatidylglycerol synthase (n-C18:0) (PGSA180), EC 2.7.8.5
   CDP-1,2-dioctadecanoylglycerol + Glycerol 3-phosphate -> CMP + proton + Phosphatidylglycerophosphate (dioctadecanoyl, n-C18:0)  (cytosol)
   Genes: ERR1022456.contigs.RAST.CDS.2672
   MetaNetX MNXR69698

54. phosphatidylglycerol phosphate phosphatase (n-C18:0) (PGPP180), EC 3.1.3.27
   Water + Phosphatidylglycerophosphate (dioctadecanoyl, n-C18:0) -> Phosphatidylglycerol (dioctadecanoyl, n-C18:0) + hydrogenphosphate  (cytosol)
   Genes: ERR1022456.contigs.RAST.CDS.2670
   MetaNetX MNXR69686

55. Phosphatidylglycerol synthase (n-C18:1) (PGSA181), EC 2.7.8.5
   CDP-1,2-dioctadec-11-enoylglycerol + Glycerol 3-phosphate -> CMP + proton + Phosphatidylglycerophosphate (dioctadec-11-enoyl, n-C18:1)  (cytosol)
   Genes: ERR1022456.contigs.RAST.CDS.2672
   MetaNetX MNXR69699

56. phosphatidylglycerol phosphate phosphatase (n-C18:1) (PGPP181), EC 3.1.3.27
   Water + Phosphatidylglycerophosphate (dioctadec-11-enoyl, n-C18:1) -> Phosphatidylglycerol (dioctadec-11-enoyl, n-C18:1) + hydrogenphosphate  (cytosol)
   Genes: ERR1022456.contigs.RAST.CDS.2670
   MetaNetX MNXR69687

57. anteisopentadecanoyl-CDPdiacylglycerolsn-glycerol-3-phosphate 3-phosphatidyltransferase (PGSAAI15), EC 2.7.8.5
   CDP-1,2-dianteisopentadecanoylglycerol (12-methyl-tetradecanoyl, anteiso-C15) + Glycerol 3-phosphate -> CMP + proton + Phosphatidylglycerophosphate (12-methyl-tetradecanoyl, anteiso-C15)  (cytosol)
   Genes: ERR1022456.contigs.RAST.CDS.2672
   MetaNetX MNXR28720

58. anteisopentadecanoyl-Phosphatidylglycerophosphate phosphohydrolase (PGPPAI15), EC 3.1.3.27
   Water + Phosphatidylglycerophosphate (12-methyl-tetradecanoyl, anteiso-C15) -> Phosphatidylglycerol (12-methyl-tetradecanoyl, anteiso-C15) + hydrogenphosphate  (cytosol)
   Genes: ERR1022456.contigs.RAST.CDS.2670
   MetaNetX MNXR28726

59. isotetradecanoyl-CDPdiacylglycerolsn-glycerol-3-phosphate 3-phosphatidyltransferase (PGSAI14), EC 2.7.8.5
   CDP-1,2-diisotetradecanoylglycerol (12-methyl-tridecanoyl, iso-C14) + Glycerol 3-phosphate -> CMP + proton + Phosphatidylglycerophosphate (12-methyltridecanoyl, iso-C14)  (cytosol)
   Genes: ERR1022456.contigs.RAST.CDS.2672
   MetaNetX MNXR28718

60. isotetradecanoyl-Phosphatidylglycerophosphate phosphohydrolase (PGPPI14), EC 3.1.3.27
   Water + Phosphatidylglycerophosphate (12-methyltridecanoyl, iso-C14) -> Phosphatidylglycerol (12-methyltridecanoyl, iso-C14) + hydrogenphosphate  (cytosol)
   Genes: ERR1022456.contigs.RAST.CDS.2670
   MetaNetX MNXR28724

61. isopentadecanoyl-CDPdiacylglycerolsn-glycerol-3-phosphate 3-phosphatidyltransferase (PGSAI15), EC 2.7.8.5
   CDP-1,2-diisopentadecanoylglycerol (13-methyl-tetradecanoyl, iso-C15) + Glycerol 3-phosphate -> CMP + proton + Phosphatidylglycerophosphate (13-methyltetradecanoyl, iso-C15)  (cytosol)
   Genes: ERR1022456.contigs.RAST.CDS.2672
   MetaNetX MNXR28719

62. isopentadecanoyl-Phosphatidylglycerophosphate phosphohydrolase (PGPPI15), EC 3.1.3.27
   Water + Phosphatidylglycerophosphate (13-methyltetradecanoyl, iso-C15) -> Phosphatidylglycerol (13-methyltetradecanoyl, iso-C15) + hydrogenphosphate  (cytosol)
   Genes: ERR1022456.contigs.RAST.CDS.2670
   MetaNetX MNXR28725

63. isohexadecanoyl-CDPdiacylglycerolsn-glycerol-3-phosphate 3-phosphatidyltransferase (PGSAI16), EC 2.7.8.5
   CDP-1,2-diisohexadecanoylglycerol (14-methyl-pentadecanoyl, iso-C16) + Glycerol 3-phosphate -> CMP + proton + Phosphatidylglycerophosphate (14-methylpentadecanoyl, iso-C16)  (cytosol)
   Genes: ERR1022456.contigs.RAST.CDS.2672
   MetaNetX MNXR28721

64. isohexadecanoyl-Phosphatidylglycerophosphate phosphohydrolase (PGPPI16), EC 3.1.3.27
   Water + Phosphatidylglycerophosphate (14-methylpentadecanoyl, iso-C16) -> Phosphatidylglycerol (14-methylpentadecanoyl, iso-C16) + hydrogenphosphate  (cytosol)
   Genes: ERR1022456.contigs.RAST.CDS.2670
   MetaNetX MNXR28727

65. Phosphatidylserine syntase (n-C14:0) (PSSA140), EC 2.7.8.8
   CDP-1,2-ditetradecanoylglycerol + L-serine -> CMP + proton + phosphatidylserine (ditetradecanoyl, n-C14:0)  (cytosol)
   Genes: ERR1022456.contigs.RAST.CDS.682
   MetaNetX MNXR69813

66. Phosphatidylserine decarboxylase (n-C14:0) (PSD140), EC 4.1.1.65
   proton + phosphatidylserine (ditetradecanoyl, n-C14:0) -> Carbon dioxide + phosphatidylethanolamine (ditetradecanoyl, n-C14:0)  (cytosol)
   Genes: ERR1022456.contigs.RAST.CDS.681
   MetaNetX MNXR69802

67. stearoyl-1-acylglycerol-3-phosphate O-acyltransferase (ACOAAGPAT180), EC 2.3.1.51
   1-octadecanoyl-sn-glycerol 3-phosphate + Stearoyl-CoA (n-C18:0CoA) -> Coenzyme A + 1,2-dioctadecanoyl-sn-glycerol 3-phosphate  (cytosol)
   Genes: ERR1022456.contigs.RAST.CDS.2699
   MetaNetX MNXR94334

68. CDP-diacylglycerol synthetase (n-C18:0) (DASYN180), EC 2.7.7.41
   CTP + proton + 1,2-dioctadecanoyl-sn-glycerol 3-phosphate -> CDP-1,2-dioctadecanoylglycerol + Diphosphate  (cytosol)
   Genes: ERR1022456.contigs.RAST.CDS.632
   MetaNetX MNXR82154

69. Phosphatidylserine syntase (n-C18:0) (PSSA180), EC 2.7.8.8
   CDP-1,2-dioctadecanoylglycerol + L-serine -> CMP + proton + phosphatidylserine (dioctadecanoyl, n-C18:0)  (cytosol)
   Genes: ERR1022456.contigs.RAST.CDS.682
   MetaNetX MNXR69817

70. Phosphatidylserine decarboxylase (n-C18:0) (PSD180), EC 4.1.1.65
   proton + phosphatidylserine (dioctadecanoyl, n-C18:0) -> Carbon dioxide + phosphatidylethanolamine (dioctadecanoyl, n-C18:0)  (cytosol)
   Genes: ERR1022456.contigs.RAST.CDS.681
   MetaNetX MNXR69806

71. palmitoyl-1-acylglycerol-3-phosphate O-acyltransferase (ACOAAGPAT160), EC 2.3.1.51
   1-hexadecanoyl-sn-glycerol 3-phosphate + Palmitoyl-CoA (n-C16:0CoA) -> Coenzyme A + 1,2-dihexadecanoyl-sn-glycerol 3-phosphate  (cytosol)
   Genes: ERR1022456.contigs.RAST.CDS.2699
   MetaNetX MNXR94332

72. CDP-diacylglycerol synthetase (n-C16:0) (DASYN160), EC 2.7.7.41
   CTP + proton + 1,2-dihexadecanoyl-sn-glycerol 3-phosphate -> CDP-1,2-dihexadecanoylglycerol + Diphosphate  (cytosol)
   Genes: ERR1022456.contigs.RAST.CDS.632
   MetaNetX MNXR82153

73. Phosphatidylserine syntase (n-C16:0) (PSSA160), EC 2.7.8.8
   CDP-1,2-dihexadecanoylglycerol + L-serine -> CMP + proton + phosphatidylserine (dihexadecanoyl, n-C16:0)  (cytosol)
   Genes: ERR1022456.contigs.RAST.CDS.682
   MetaNetX MNXR69815

74. Phosphatidylserine decarboxylase (n-C16:0) (PSD160), EC 4.1.1.65
   proton + phosphatidylserine (dihexadecanoyl, n-C16:0) -> Carbon dioxide + phosphatidylethanolamine (dihexadecanoyl, n-C16:0)  (cytosol)
   Genes: ERR1022456.contigs.RAST.CDS.681
   MetaNetX MNXR69804

75. isotetradecanoyl-1-acylglycerol-3-phosphate O-acyltransferase (ACOAAGPATI14), EC 2.3.1.51
   1-isotetradecanoyl-sn-glycerol 3-phosphate (12-methyl-tridecanoyl, iso-C14) + fa1coa,Iso-C14:0 CoA Isotetradecanoyl-CoA -> Coenzyme A + proton + 1,2-diisotetradecanoyl-sn-glycerol 3-phosphate (12-methyl-tridecanoyl, iso-C14)  (cytosol)
   Genes: ERR1022456.contigs.RAST.CDS.2699
   MetaNetX MNXR28673

76. isotetradecanoyl-phosphatidate cytidylyltransferase (DASYNI14), EC 2.7.7.41
   CTP + proton + 1,2-diisotetradecanoyl-sn-glycerol 3-phosphate (12-methyl-tridecanoyl, iso-C14) -> CDP-1,2-diisotetradecanoylglycerol (12-methyl-tridecanoyl, iso-C14) + Diphosphate  (cytosol)
   Genes: ERR1022456.contigs.RAST.CDS.632
   MetaNetX MNXR80503

77. isotetradecanoyl-CDPdiacylglycerol-serine O-phosphatidyltransferase (PSSAI14), EC 2.7.8.8
   CDP-1,2-diisotetradecanoylglycerol (12-methyl-tridecanoyl, iso-C14) + L-serine -> CMP + proton + Phosphatidylserine (12-methyl-tridecanoyl, iso-C14)  (cytosol)
   Genes: ERR1022456.contigs.RAST.CDS.682
   MetaNetX MNXR28685

78. isotetradecanoyl-phosphatidylserine decarboxylase (PSDI14), EC 4.1.1.65
   proton + Phosphatidylserine (12-methyl-tridecanoyl, iso-C14) -> Carbon dioxide + Phosphatidylethanolamine (12-methyl-tridecanoyl, iso-C14)  (cytosol)
   Genes: ERR1022456.contigs.RAST.CDS.681
   MetaNetX MNXR28691

79. isopentadecanoyl-1-acylglycerol-3-phosphate O-acyltransferase (ACOAAGPATI15), EC 2.3.1.51
   1-isopentadecanoyl-sn-glycerol 3-phosphate (13-methyl-tetradecanoyl, iso-C15) + fa3coa,Iso-C15:0 CoA Isopentadecanoyl-CoA -> Coenzyme A + proton + 1,2-diisopentadecanoyl-sn-glycerol 3-phosphate (13-methyl-tetradecanoyl, iso-C15)  (cytosol)
   Genes: ERR1022456.contigs.RAST.CDS.2699
   MetaNetX MNXR28674

80. isopentadecanoyl-phosphatidate cytidylyltransferase (DASYNI15), EC 2.7.7.41
   CTP + proton + 1,2-diisopentadecanoyl-sn-glycerol 3-phosphate (13-methyl-tetradecanoyl, iso-C15) -> CDP-1,2-diisopentadecanoylglycerol (13-methyl-tetradecanoyl, iso-C15) + Diphosphate  (cytosol)
   Genes: ERR1022456.contigs.RAST.CDS.632
   MetaNetX MNXR80504

81. isopentadecanoyl-CDPdiacylglycerol-serine O-phosphatidyltransferase (PSSAI15), EC 2.7.8.8
   CDP-1,2-diisopentadecanoylglycerol (13-methyl-tetradecanoyl, iso-C15) + L-serine -> CMP + proton + Phosphatidylserine (13-methyl-tetradecanoyl, iso-C15)  (cytosol)
   Genes: ERR1022456.contigs.RAST.CDS.682
   MetaNetX MNXR28686

82. isopentadecanoyl-phosphatidylserine decarboxylase (PSDI15), EC 4.1.1.65
   proton + Phosphatidylserine (13-methyl-tetradecanoyl, iso-C15) -> Carbon dioxide + Phosphatidylethanolamine (13-methyl-tetradecanoyl, iso-C15)  (cytosol)
   Genes: ERR1022456.contigs.RAST.CDS.681
   MetaNetX MNXR28692

83. isohexadecanoyl-1-acylglycerol-3-phosphate O-acyltransferase (ACOAAGPATI16), EC 2.3.1.51
   1-isohexadecanoyl-sn-glycerol 3-phosphate (14-methyl-pentadecanoyl, iso-C16) + fa6coa,Iso-C16:0 CoA Isohexadecanoyl-CoA -> Coenzyme A + proton + 1,2-diisohexadecanoyl-sn-glycerol 3-phosphate (14-methyl-pentadecanoyl, iso-C16)  (cytosol)
   Genes: ERR1022456.contigs.RAST.CDS.2699
   MetaNetX MNXR28676

84. isohexadecanoyl-phosphatidate cytidylyltransferase (DASYNI16), EC 2.7.7.41
   CTP + proton + 1,2-diisohexadecanoyl-sn-glycerol 3-phosphate (14-methyl-pentadecanoyl, iso-C16) -> CDP-1,2-diisohexadecanoylglycerol (14-methyl-pentadecanoyl, iso-C16) + Diphosphate  (cytosol)
   Genes: ERR1022456.contigs.RAST.CDS.632
   MetaNetX MNXR80506

85. isohexadecanoyl-CDPdiacylglycerol-serine O-phosphatidyltransferase (PSSAI16), EC 2.7.8.8
   CDP-1,2-diisohexadecanoylglycerol (14-methyl-pentadecanoyl, iso-C16) + L-serine -> CMP + proton + Phosphatidylserine (14-methyl-pentadecanoyl, iso-C16)  (cytosol)
   Genes: ERR1022456.contigs.RAST.CDS.682
   MetaNetX MNXR28688

86. isohexadecanoyl-phosphatidylserine decarboxylase (PSDI16), EC 4.1.1.65
   proton + Phosphatidylserine (14-methyl-pentadecanoyl, iso-C16) -> Carbon dioxide + Phosphatidylethanolamine (14-methyl-pentadecanoyl, iso-C16)  (cytosol)
   Genes: ERR1022456.contigs.RAST.CDS.681
   MetaNetX MNXR28694

87. anteisopentadecanoyl-1-acylglycerol-3-phosphate O-acyltransferase (ACOAAGPATAI15), EC 2.3.1.51
   1-anteisopentadecanoyl-sn-glycerol 3-phosphate (12-methyl-tetradecanoyl, anteiso-C15) + fa4coa,Anteiso-C15:0 CoA Anteisopentadecanoyl-CoA -> Coenzyme A + proton + 1,2-dianteisopentadecanoyl-sn-glycerol 3-phosphate (12-methyl-tetradecanoyl, anteiso-C15)  (cytosol)
   Genes: ERR1022456.contigs.RAST.CDS.2699
   MetaNetX MNXR28675

88. anteisopentadecanoyl-phosphatidate cytidylyltransferase (DASYNAI15), EC 2.7.7.41
   CTP + proton + 1,2-dianteisopentadecanoyl-sn-glycerol 3-phosphate (12-methyl-tetradecanoyl, anteiso-C15) -> CDP-1,2-dianteisopentadecanoylglycerol (12-methyl-tetradecanoyl, anteiso-C15) + Diphosphate  (cytosol)
   Genes: ERR1022456.contigs.RAST.CDS.632
   MetaNetX MNXR80505

89. anteisopentadecanoyl-CDPdiacylglycerol-serine O-phosphatidyltransferase (PSSAAI15), EC 2.7.8.8
   CDP-1,2-dianteisopentadecanoylglycerol (12-methyl-tetradecanoyl, anteiso-C15) + L-serine -> CMP + proton + Phosphatidylserine (12-methyl-tetradecanoyl, anteiso-C15)  (cytosol)
   Genes: ERR1022456.contigs.RAST.CDS.682
   MetaNetX MNXR28687

90. anteisopentadecanoyl-phosphatidylserine decarboxylase (PSDAI15), EC 4.1.1.65
   proton + Phosphatidylserine (12-methyl-tetradecanoyl, anteiso-C15) -> Carbon dioxide + Phosphatidylethanolamine (12-methyl-tetradecanoyl, anteiso-C15)  (cytosol)
   Genes: ERR1022456.contigs.RAST.CDS.681
   MetaNetX MNXR28693

91. CDP-diacylglycerol synthetase (n-C12:0) (DASYN120), EC 2.7.7.41
   CTP + proton + 1,2-didodecanoyl-sn-glycerol 3-phosphate -> CDP-1,2-didodecanoylglycerol + Diphosphate  (cytosol)
   Genes: ERR1022456.contigs.RAST.CDS.632
   MetaNetX MNXR68647

92. Phosphatidylserine syntase (n-C12:0) (PSSA120), EC 2.7.8.8
   CDP-1,2-didodecanoylglycerol + L-serine -> CMP + proton + phosphatidylserine (didodecanoyl, n-C12:0)  (cytosol)
   Genes: ERR1022456.contigs.RAST.CDS.682
   MetaNetX MNXR69812

93. Phosphatidylserine decarboxylase (n-C12:0) (PSD120), EC 4.1.1.65
   proton + phosphatidylserine (didodecanoyl, n-C12:0) -> Carbon dioxide + phosphatidylethanolamine (didodecanoyl, n-C12:0)  (cytosol)
   Genes: ERR1022456.contigs.RAST.CDS.681
   MetaNetX MNXR84034

94. 1-tetradecanoyl-sn-glycerol 3-phosphate O-acyltransferase (n-C14:0) (AGPAT140), EC 2.3.1.51
   1-tetradecanoyl-sn-glycerol 3-phosphate + Myristoyl-ACP (n-C14:0ACP) -> acyl carrier protein + 1,2-ditetradecanoyl-sn-glycerol 3-phosphate  (cytosol)
   Genes: ERR1022456.contigs.RAST.CDS.2699
   MetaNetX MNXR81582

95. 1-tetradec-7-enoyl-sn-glycerol 3-phosphate O-acyltransferase (n-C14:1) (AGPAT141), EC 2.3.1.51
   1-tetradec-7-enoyl-sn-glycerol 3-phosphate + cis-tetradec-7-enoyl-[acyl-carrier protein] (n-C14:1) -> acyl carrier protein + 1,2-ditetradec-7-enoyl-sn-glycerol 3-phosphate  (cytosol)
   Genes: ERR1022456.contigs.RAST.CDS.2699
   MetaNetX MNXR68313

96. CDP-diacylglycerol synthetase (n-C14:1) (DASYN141), EC 2.7.7.41
   CTP + proton + 1,2-ditetradec-7-enoyl-sn-glycerol 3-phosphate -> CDP-1,2-ditetradec-7-enoylglycerol + Diphosphate  (cytosol)
   Genes: ERR1022456.contigs.RAST.CDS.632
   MetaNetX MNXR68649

97. Phosphatidylserine syntase (n-C14:1) (PSSA141), EC 2.7.8.8
   CDP-1,2-ditetradec-7-enoylglycerol + L-serine -> CMP + proton + phosphatidylserine (ditetradec-7-enoyl, n-C14:1)  (cytosol)
   Genes: ERR1022456.contigs.RAST.CDS.682
   MetaNetX MNXR69814

98. Phosphatidylserine decarboxylase (n-C14:1) (PSD141), EC 4.1.1.65
   proton + phosphatidylserine (ditetradec-7-enoyl, n-C14:1) -> Carbon dioxide + phosphatidylethanolamine (ditetradec-7-enoyl, n-C14:1)  (cytosol)
   Genes: ERR1022456.contigs.RAST.CDS.681
   MetaNetX MNXR94266

99. 1-hexadecanoyl-sn-glycerol 3-phosphate O-acyltransferase (n-C16:0) (AGPAT160), EC 2.3.1.51
   1-hexadecanoyl-sn-glycerol 3-phosphate + Palmitoyl-ACP (n-C16:0ACP) -> acyl carrier protein + 1,2-dihexadecanoyl-sn-glycerol 3-phosphate  (cytosol)
   Genes: ERR1022456.contigs.RAST.CDS.2699
   MetaNetX MNXR81583

100. 1-hexadec-7-enoyl-sn-glycerol 3-phosphate O-acyltransferase (n-C16:1) (AGPAT161), EC 2.3.1.51
   1-hexadec-9-enoyl-sn-glycerol 3-phosphate + cis-hexadec-9-enoyl-[acyl-carrier protein] (n-C16:1) -> acyl carrier protein + 1,2-dihexadec-9-enoyl-sn-glycerol 3-phosphate  (cytosol)
   Genes: ERR1022456.contigs.RAST.CDS.2699
   MetaNetX MNXR81585

101. CDP-diacylglycerol synthetase (n-C16:1) (DASYN161), EC 2.7.7.41
   CTP + proton + 1,2-dihexadec-9-enoyl-sn-glycerol 3-phosphate -> CDP-1,2-dihexadec-9-enoylglycerol + Diphosphate  (cytosol)
   Genes: ERR1022456.contigs.RAST.CDS.632
   MetaNetX MNXR68652

102. Phosphatidylserine syntase (n-C16:1) (PSSA161), EC 2.7.8.8
   CDP-1,2-dihexadec-9-enoylglycerol + L-serine -> CMP + proton + phosphatidylserine (dihexadec-9-enoyl, n-C16:1)  (cytosol)
   Genes: ERR1022456.contigs.RAST.CDS.682
   MetaNetX MNXR69816

103. Phosphatidylserine decarboxylase (n-C16:1) (PSD161), EC 4.1.1.65
   proton + phosphatidylserine (dihexadec-9-enoyl, n-C16:1) -> Carbon dioxide + phosphatidylethanolamine (dihexadec-9enoyl, n-C16:1)  (cytosol)
   Genes: ERR1022456.contigs.RAST.CDS.681
   MetaNetX MNXR84036

104. 1-octadecanoyl-sn-glycerol 3-phosphate O-acyltransferase (n-C18:0) (AGPAT180), EC 2.3.1.51
   1-octadecanoyl-sn-glycerol 3-phosphate + Octadecanoyl-ACP (n-C18:0ACP) -> acyl carrier protein + 1,2-dioctadecanoyl-sn-glycerol 3-phosphate  (cytosol)
   Genes: ERR1022456.contigs.RAST.CDS.2699
   MetaNetX MNXR81586

105. 1-octadec-7-enoyl-sn-glycerol 3-phosphate O-acyltransferase (n-C18:1) (AGPAT181), EC 2.3.1.51
   1-octadec-11-enoyl-sn-glycerol 3-phosphate + cis-octadec-11-enoyl-[acyl-carrier protein] (n-C18:1) -> acyl carrier protein + 1,2-dioctadec-11-enoyl-sn-glycerol 3-phosphate  (cytosol)
   Genes: ERR1022456.contigs.RAST.CDS.2699
   MetaNetX MNXR81588

106. CDP-diacylglycerol synthetase (n-C18:1) (DASYN181), EC 2.7.7.41
   CTP + proton + 1,2-dioctadec-11-enoyl-sn-glycerol 3-phosphate -> CDP-1,2-dioctadec-11-enoylglycerol + Diphosphate  (cytosol)
   Genes: ERR1022456.contigs.RAST.CDS.632
   MetaNetX MNXR68654

107. Phosphatidylserine syntase (n-C18:1) (PSSA181), EC 2.7.8.8
   CDP-1,2-dioctadec-11-enoylglycerol + L-serine -> CMP + proton + phosphatidylserine (dioctadec-11-enoyl, n-C18:1)  (cytosol)
   Genes: ERR1022456.contigs.RAST.CDS.682
   MetaNetX MNXR69818

108. Phosphatidylserine decarboxylase (n-C18:1) (PSD181), EC 4.1.1.65
   proton + phosphatidylserine (dioctadec-11-enoyl, n-C18:1) -> Carbon dioxide + phosphatidylethanolamine (dioctadec-11-enoyl, n-C18:1)  (cytosol)
   Genes: ERR1022456.contigs.RAST.CDS.681
   MetaNetX MNXR69807

109. diacylglycerol kinase (n-C12:0) (DAGK120), EC 2.7.1.107
   1,2-Diacyl-sn-glycerol (didodecanoyl, n-C12:0) + ATP -> ADP + proton + 1,2-didodecanoyl-sn-glycerol 3-phosphate  (cytosol)
   Genes: ERR1022456.contigs.RAST.CDS.3270
   MetaNetX MNXR94179

110. diacylglycerol kinase (n-C14:0) (DAGK140), EC 2.7.1.107
   1,2-Diacyl-sn-glycerol (ditetradecanoyl, n-C14:0) + ATP -> ADP + proton + 1,2-ditetradecanoyl-sn-glycerol 3-phosphate  (cytosol)
   Genes: ERR1022456.contigs.RAST.CDS.3270
   MetaNetX MNXR94180

111. diacylglycerol kinase (n-C14:1) (DAGK141), EC 2.7.1.107
   1,2-Diacyl-sn-glycerol (ditetradec-7-enoyl, n-C14:1) + ATP -> ADP + proton + 1,2-ditetradec-7-enoyl-sn-glycerol 3-phosphate  (cytosol)
   Genes: ERR1022456.contigs.RAST.CDS.3270
   MetaNetX MNXR94181

112. diacylglycerol kinase (n-C16:0) (DAGK160), EC 2.7.1.107
   1,2-Diacyl-sn-glycerol (dihexadecanoyl, n-C16:0) + ATP -> ADP + proton + 1,2-dihexadecanoyl-sn-glycerol 3-phosphate  (cytosol)
   Genes: ERR1022456.contigs.RAST.CDS.3270
   MetaNetX MNXR82117

113. diacylglycerol kinase (n-C16:1) (DAGK161), EC 2.7.1.107
   1,2-Diacyl-sn-glycerol (dihexadec-9-enoyl, n-C16:1) + ATP -> ADP + proton + 1,2-dihexadec-9-enoyl-sn-glycerol 3-phosphate  (cytosol)
   Genes: ERR1022456.contigs.RAST.CDS.3270
   MetaNetX MNXR94182

114. diacylglycerol kinase (n-C18:0) (DAGK180), EC 2.7.1.107
   1,2-Diacyl-sn-glycerol (dioctadecanoyl, n-C18:0) + ATP -> ADP + proton + 1,2-dioctadecanoyl-sn-glycerol 3-phosphate  (cytosol)
   Genes: ERR1022456.contigs.RAST.CDS.3270
   MetaNetX MNXR94183

115. diacylglycerol kinase (n-C18:1) (DAGK181), EC 2.7.1.107
   1,2-Diacyl-sn-glycerol (dioctadec-11-enoyl, n-C18:1) + ATP -> ADP + proton + 1,2-dioctadec-11-enoyl-sn-glycerol 3-phosphate  (cytosol)
   Genes: ERR1022456.contigs.RAST.CDS.3270
   MetaNetX MNXR94184

116. Glycerophosphodiester Phosphodiesterase (Glycerophosphocholine) (GPDDA1), EC 3.1.4.2, 3.1.4.46
   sn-Glycero-3-phosphocholine + Water -> Choline + Glycerol 3-phosphate + proton  (cytosol)
   Genes: ERR1022456.contigs.RAST.CDS.3352 or ERR1022456.contigs.RAST.CDS.2188 or ERR1022456.contigs.RAST.CDS.3450 or ERR1022456.contigs.RAST.CDS.3560
   Rhea 16064; KEGG R01030; MetaNetX MNXR100410

117. Glycerophosphodiester phosphodiesterase (Glycerophosphoethanolamine) (GPDDA2), EC 3.1.4.46
   sn-Glycero-3-phosphoethanolamine + Water -> Ethanolamine + Glycerol 3-phosphate + proton  (cytosol)
   Genes: ERR1022456.contigs.RAST.CDS.3560 or ERR1022456.contigs.RAST.CDS.3450 or ERR1022456.contigs.RAST.CDS.3352 or ERR1022456.contigs.RAST.CDS.2188
   MetaNetX MNXR2803

118. Glycerophosphodiester phosphodiesterase (Glycerophosphoglycerol) (GPDDA4), EC 3.1.4.46
   Glycerophosphoglycerol + Water -> Glycerol 3-phosphate + Glycerol + proton  (cytosol)
   Genes: ERR1022456.contigs.RAST.CDS.2188 or ERR1022456.contigs.RAST.CDS.3352 or ERR1022456.contigs.RAST.CDS.3560 or ERR1022456.contigs.RAST.CDS.3450
   MetaNetX MNXR69183

119. anteisoheptadecanoyl-Diacylglycerol kinase (IAHDGK), EC 2.7.1.107
   1,2-Dianteisoheptadecanoyl-sn-glycerol + ATP -> ADP + proton + 1,2-dianteisoheptadecanoyl-sn-glycerol 3-phosphate (14-methyl-hexadecanoyl, anteiso-C17)  (cytosol)
   Genes: ERR1022456.contigs.RAST.CDS.3270
   MetaNetX MNXR28711

120. anteisopentadecanoyl-Diacylglycerol kinase (IAPDGK), EC 2.7.1.107
   1,2-Dianteisopentadecanoyl-sn-glycerol + ATP -> ADP + proton + 1,2-dianteisopentadecanoyl-sn-glycerol 3-phosphate (12-methyl-tetradecanoyl, anteiso-C15)  (cytosol)
   Genes: ERR1022456.contigs.RAST.CDS.3270
   MetaNetX MNXR28714

121. isoheptadecanoyl-Diacylglycerol kinase (IHDGK), EC 2.7.1.107
   1,2-Diisoheptadecanoyl-sn-glycerol + ATP -> ADP + proton + 1,2-diisoheptadecanoyl-sn-glycerol 3-phosphate (15-methyl-hexadecanoyl, iso-C17)  (cytosol)
   Genes: ERR1022456.contigs.RAST.CDS.3270
   MetaNetX MNXR28710

122. isohexadecanoyl-Diacylglycerol kinase (IHXDGK), EC 2.7.1.107
   1,2-Diisohexadecanoyl-sn-glycerol + ATP -> ADP + proton + 1,2-diisohexadecanoyl-sn-glycerol 3-phosphate (14-methyl-pentadecanoyl, iso-C16)  (cytosol)
   Genes: ERR1022456.contigs.RAST.CDS.3270
   MetaNetX MNXR28715

123. isopentadecanoyl-Diacylglycerol kinase (IPDGK), EC 2.7.1.107
   1,2-Diisopentadecanoyl-sn-glycerol + ATP -> ADP + proton + 1,2-diisopentadecanoyl-sn-glycerol 3-phosphate (13-methyl-tetradecanoyl, iso-C15)  (cytosol)
   Genes: ERR1022456.contigs.RAST.CDS.3270
   MetaNetX MNXR28713

124. isotetradecanoyl-Diacylglycerol kinase (ITDGK), EC 2.7.1.107
   1,2-Diisotetradecanoyl-sn-glycerol + ATP -> ADP + proton + 1,2-diisotetradecanoyl-sn-glycerol 3-phosphate (12-methyl-tridecanoyl, iso-C14)  (cytosol)
   Genes: ERR1022456.contigs.RAST.CDS.3270
   MetaNetX MNXR28712

Genes: ERR1022456.contigs.RAST.CDS.2917, ERR1022456.contigs.RAST.CDS.2699, ERR1022456.contigs.RAST.CDS.1325, ERR1022456.contigs.RAST.CDS.3957, ERR1022456.contigs.RAST.CDS.3635, ERR1022456.contigs.RAST.CDS.654, ERR1022456.contigs.RAST.CDS.3808, ERR1022456.contigs.RAST.CDS.3270, ERR1022456.contigs.RAST.CDS.632, ERR1022456.contigs.RAST.CDS.3855, ERR1022456.contigs.RAST.CDS.1879, ERR1022456.contigs.RAST.CDS.3352, ERR1022456.contigs.RAST.CDS.2188, ERR1022456.contigs.RAST.CDS.3450, ERR1022456.contigs.RAST.CDS.3560, ERR1022456.contigs.RAST.CDS.2670, ERR1022456.contigs.RAST.CDS.2672, ERR1022456.contigs.RAST.CDS.681, ERR1022456.contigs.RAST.CDS.682